1,5-anhydrofructose degradation in Limosilactobacillus reuteri
Subsystem of I49 (AGStecher/OMM12-Resource), a genome-scale metabolic model of Limosilactobacillus reuteri. It holds 4 reactions and 1 gene.

reaction | equation | compartment | EC | gene rule | PMID
rxn00558_c0: D-glucose-6-phosphate aldose-ketose-isomerase | D-glucose-6-phosphate <-> D-fructose-6-phosphate | cytosol | 5.3.1.9 | QQR15183_1 | -
rxn02380_c0: beta-D-Glucose 6-phosphate ketol-isomerase | beta-D-Glucose 6-phosphate <-> D-fructose-6-phosphate | cytosol | 5.3.1.9 | QQR15183_1 | -
rxn01977_c0: alpha-D-Glucose 6-phosphate ketol-isomerase | D-glucose-6-phosphate <-> beta-D-Glucose 6-phosphate | cytosol | 5.3.1.9 | QQR15183_1 | -
rxn15364_c0: alpha-D-Glucose 6-phosphate ketol-isomerase | 6-O-phosphonato-alpha-D-glucopyranose <-> 6-O-phosphonato-beta-D-fructofuranose | cytosol | 5.3.1.9 | QQR15183_1 | -